Porphyrin and chlorophyll metabolism in an organism or community that the file does not name
Subsystem of mit1002_rast_omegga.mdl (wosnat/alteromonas_curation_feb2025), a genome-scale metabolic model of an organism or community that the file does not name. It holds 6 reactions and 7 genes.
The model file names no subsystems; reactions are grouped by the subsystem or pathway that their identifiers have in BiGG, VMH, KEGG or MetaCyc, so a group may be only a fragment of its pathway.

reaction | equation | compartment | EC | gene rule | PMID
rxn00029_c0: 5-aminolevulinate hydro-lyase (adding 5-aminolevulinate and cyclizing; porphobilinogen-forming) | 2 5-Aminolevulinate → 2 H2O + H+ + Porphobilinogen | cytosol | 4.2.1.24 | 496_gene | -
rxn02774_c0: S-Adenosyl-L-methionine:uroporphyrin-III C-methyltransferase | NAD + Precorrin 2 ⇌ NADH + 2 H+ + Sirohydrochlorin | cytosol | 1.3.1.76 | 682_gene | -
rxn02056_c0: S-Adenosyl-L-methionine:uroporphyrin-III C-methyltransferase | 2 H+ + Siroheme ⇌ Sirohydrochlorin + Fe2+ | cytosol | 4.99.1.4 | 682_gene | -
rxn00056_c0: Fe(II):oxygen oxidoreductase | O2 + 4 H+ + 4 Fe2+ → 2 H2O + 4 fe3 | cytosol | 1.16.3.1 | 2046_gene and 2048_gene and 2047_gene | -
rxn04704_c0: coproporphyrinogen-III:S-adenosyl-L-methionine oxidoreductase(decarboxylating) | 2 S-Adenosyl-L-methionine + CoproporphyrinogenIII → 2 CO2 + 2 L-Methionine + ProtoporphyrinogenIX + 2 5'-Deoxyadenosine | cytosol | 1.3.98.3, 1.3.99.22 | 2239_gene | -
rxn02303_c0: Coproporphyrinogen:oxygen oxidoreductase(decarboxylating) | O2 + 2 H+ + CoproporphyrinogenIII → 2 H2O + 2 CO2 + ProtoporphyrinogenIX | cytosol | 1.3.3.3 | 25_gene | -

Genes: 496_gene, 682_gene, 2239_gene, 25_gene, 2046_gene, 2048_gene, 2047_gene